Folate biosynthesis in an organism that the file does not name
Subsystem of Published model iAI549, a genome-scale metabolic model of an organism that the file does not name. It holds 1 reaction and 2 genes.
The model file names no subsystems; reactions are grouped by the subsystem or pathway that their identifiers have in BiGG, VMH, KEGG or MetaCyc, so a group may be only a fragment of its pathway.

reaction | equation | compartment | EC | gene rule | PMID
DHNPA: dihydroneopterin aldolase | 2 Amino 4 hydroxy 6 D erythro 1 2 3 trihydroxypropyl 7 8 dihydropteridine -> 2 Amino 4 hydroxy 6 hydroxymethyl 7 8 dihydropteridine + Glycolaldehyde | cytosol | - | 402 or 401 | -